Cardiolipin Biosynthesis CL(14:0/14:1(11Z)/16:1(9Z)/20:0) (PW008381)

Organism: Saccharomyces cerevisiae S288C
Source: YMDB

Reactions of these enzymes among the pathway's metabolites
1. PA(14:0/14:1(11Z)) + Hydrogen Ion + Cytidine triphosphate => Pyrophosphate + CDP-DG(14:0/14:1(11Z)); enzyme: Phosphatidate cytidylyltransferase (CDS1), Phosphatidate cytidylyltransferase, mitochondrial (TAM41)
2. CDP-DG(14:0/14:1(11Z)) + Glycerol 3-phosphate => PGP(16:0/16:0) + Hydrogen Ion + Cytidine monophosphate; enzyme: CDP-diacylglycerol--glycerol-3-phosphate 3-phosphatidyltransferase (PGS1)
3. PGP(16:0/16:0) + water => phosphate + PG(16:0/16:0); enzyme: Phosphatidylglycerophosphatase GEP4, mitochondrial (GEP4)
4. PG(16:0/16:0) + CDP-DG(16:1(9Z)/20:0) => Cytidine monophosphate + Hydrogen Ion + CL(14:0/14:1(11Z)/16:1(9Z)/20:0); enzyme: Cardiolipin synthase (CRD1)
5. CL(14:0/14:1(11Z)/16:1(9Z)/20:0) => 1-MLCL(0:0/16:0/16:0/16:0); enzyme: Cld1p (N1P9W4)
6. 2-MLCL(16:0/16:0/16:0/0:0) => CL(14:0/14:1(11Z)/16:1(9Z)/20:0); enzyme: Taz1p (N1NWI7)

Proteins
Probable 1-acyl-sn-glycerol-3-phosphate acyltransferase (SLC1, YDL052C, P33333); Glycerol-3-phosphate O-acyltransferase 1 (GPT1, YBL011W, P32784); Glycerol-3-phosphate O-acyltransferase 2 (GPT2, YKR067W, P36148); Lysophospholipid acyltransferase (ALE1, YOR175C, Q08548); CDP-diacylglycerol--glycerol-3-phosphate 3-phosphatidyltransferase (PGS1, YCL004W, P25578); Phosphatidate cytidylyltransferase (CDS1, YBR029C, P38221); Cardiolipin synthase (CRD1, YDL142C, Q07560); Lipase 5 (TGL5, YOR081C, Q12043); Lipase 4 (TGL4, YKR089C, P36165); Phosphatidylglycerophosphatase GEP4, mitochondrial (GEP4, YHR100C, P38812); Taz1p (N1NWI7); Cld1p (N1P9W4); Mitochondrial distribution and morphology protein 35 (MDM35, YKL053C-A, O60200); Mitochondrial distribution and morphology protein 10 (MDM10, YAL010C, P18409); Maintenance of mitochondrial morphology protein 1 (MMM1, YLL006W, P41800); Mitochondrial distribution and morphology protein 34 (MDM34, YGL219C, P53083); Phosphatidate cytidylyltransferase, mitochondrial (TAM41, YGR046W, P53230); Protein UPS1, mitochondrial (UPS1, YLR193C, Q05776); Lysophosphatidic acid:oleoyl-CoA acyltransferase 1 (LOA1, YPR139C, Q06508); Mitochondrial distribution and morphology protein 12 (MDM12, YOL009C, Q92328)

Metabolites
Coenzyme A; Glycerol 3-phosphate; Pyrophosphate; LPA(16:0/0:0); Cytidine triphosphate; Palmityl-CoA; Dihydroxyacetone phosphate; Cytidine monophosphate; NADPH; NADP; hexadec-2-enoyl-CoA; palmitoyl-CoA; hydron; water; phosphate; PA(16:0/16:1(9Z)); CL(14:0/14:1(11Z)/16:1(9Z)/20:0); 1-MLCL(0:0/16:0/16:0/16:0); 2-MLCL(16:0/16:0/16:0/0:0); CDP-DG(14:0/14:1(11Z)); CDP-DG(16:1(9Z)/20:0); PA(14:0/14:1(11Z)); PGP(16:0/16:0); PG(16:0/16:0); Glycerone phosphate